One subsystem of SRR9205623.asm1 (Gibbons-Lab/2021_microbiome_course_data), a genome-scale metabolic model of an organism or community that the file does not name: 20 reactions and 24 genes.
The model file names no subsystems; reactions are grouped by the subsystem or pathway that their identifiers have in BiGG, VMH, KEGG or MetaCyc, so a group may be only a fragment of its pathway.

1. AADb
   Acetate + ATP <-> Acetyl-adenylate + Diphosphate  (cytosol)
   Genes: k141_25_50

2. AADa
   Acetyl-adenylate + CoA <-> Acetyl-CoA + AMP  (cytosol)
   Genes: k141_25_50

3. Acetaldehyde dehydrogenase (acetylating), EC 1.2.1.10
   Acetaldehyde + CoA + NAD+ <-> Acetyl-CoA + H+ + NADH  (cytosol)
   Genes: k141_25_136 or k141_65_74
   Rhea 23288, 23289; KEGG R00228; MetaNetX MNXR95210

4. Phosphotransacetylase, EC 2.3.1.8
   Acetyl-CoA + Phosphate <-> Acetyl phosphate + CoA  (cytosol)
   Genes: k141_11_60 or k141_38_99
   Rhea 19521, 19522; KEGG R00230; MetaNetX MNXR103319

5. Acetate kinase, EC 2.7.2.1, 2.7.2.15
   Acetate + ATP <-> Acetyl phosphate + ADP  (cytosol)
   Genes: k141_11_61 or k141_31_37
   Rhea 11352, 11353; KEGG R00315; MetaNetX MNXR95269

6. Succinyl-CoA:acetate CoA transferase, EC 2.8.3.18
   Acetate + Succinyl-CoA <-> Acetyl-CoA + Succinate  (cytosol)
   Genes: k141_66_154
   Rhea 35711, 35712; KEGG R10343; MetaNetX MNXR104636

7. Acetyl-CoA synthetase, EC 6.2.1.1
   Acetate + ATP + CoA -> Acetyl-CoA + AMP + Diphosphate  (cytosol)
   Genes: k141_25_50
   Rhea 23176, 23177; KEGG R00235; MetaNetX MNXR95413

8. Aldose reductase (acetol)
   Acetol cytosol + H+ + NADPH -> (S)-Propane-1,2-diol + NADP+  (cytosol)
   Genes: k141_26_43 or k141_46_113
   MetaNetX MNXR95789

9. Sodium transport out via ABC system, EC 3.6.3.15, 3.6.3.7
   ATP [cytosol] + H2O [cytosol] + Sodium [cytosol] -> ADP [cytosol] + H+ [cytosol] + Sodium [extracellular space] + Phosphate [cytosol]
   Genes: k141_26_62 or (k141_66_123 and k141_66_124)
   Rhea 14633, 14634; MetaNetX MNXR101802

10. Oxaloacetate decarboxylase, EC 1.1.1.38, 1.1.1.40, 4.1.1.3
   H+ + Oxaloacetate -> CO2 + Pyruvate  (cytosol)
   Genes: k141_38_99 or (k141_35_101 and k141_35_39)
   Rhea 15641, 15642; KEGG R00217; MetaNetX MNXR102097

11. D3AIBT
   D-3-Amino-isobutanoate + Pyruvate <-> 2-Methyl-3-oxopropanoate + L-Alanine  (cytosol)

12. D-lactate dehydrogenase, EC 1.1.1.28
   D-Lactate + NAD+ <-> H+ + NADH + Pyruvate  (cytosol)
   Genes: k141_46_116
   Rhea 16369, 16370; KEGG R00704; MetaNetX MNXR101037

13. Pyruvate formate lyase, EC 2.3.1.54
   CoA + Pyruvate -> Acetyl-CoA + Formate  (cytosol)
   Genes: k141_44_17 or k141_44_18 or k141_56_231 or (k141_44_17 and k141_44_18) or (k141_44_18 and k141_56_232) or (k141_56_231 and k141_56_232)
   Rhea 11844, 11845; KEGG R00212; MetaNetX MNXR102514

14. Pyruvate flavodoxin oxidoreductase, EC 1.2.7.-, 1.2.7.1
   CoA + Flavodoxin (oxidized) - obsolete + H+ + Pyruvate -> Acetyl-CoA + CO2 + Flavodoxin (reduced) - obsolete  (cytosol)
   Genes: k141_11_28
   KEGG R10866; MetaNetX MNXR102515

15. Oxaloacetate decarboxylase sodium pump
   H+ [cytosol] + 2 Sodium [cytosol] + Oxaloacetate [cytosol] -> CO2 [cytosol] + 2 Sodium [periplasm] + Pyruvate [cytosol]
   Genes: k141_35_101 and k141_35_39
   MetaNetX MNXR102098

16. Alcohol dehydrogenase  reverse rxn  acetaldehyde   ethanol, EC 1.1.1.1, 1.1.1.71
   Acetaldehyde + H+ + NADH <-> Ethanol + NAD+  (cytosol)
   Genes: k141_65_74
   Rhea 25290, 25291; KEGG R00754; MetaNetX MNXR95725

17. Alcohol dehydrogenase (ethanol), EC 1.1.1.1, 1.1.1.71
   Ethanol + NAD+ <-> Acetaldehyde + H+ + NADH  (cytosol)
   Genes: k141_25_136 or k141_65_74
   Rhea 25290, 25291; KEGG R00754; MetaNetX MNXR95725

18. D-Lactaldehyde NAD+ oxidoreductase (glutathione-formylating)
   Reduced glutathione + D-Lactaldehyde + NAD+ <-> H+ + (R)-S-Lactoylglutathione + NADH  (cytosol)
   KEGG R03082; MetaNetX MNXR101009

19. MLG
   Reduced glutathione + H+ + Methylglyoxal -> S-lactoyl-glutathione  (cytosol)
   Genes: k141_45_6 or k141_46_57

20. SLGH
   H2O + S-lactoyl-glutathione -> Reduced glutathione + 2 H+ + D-Lactate  (cytosol)
   Genes: k141_65_124

Subsystem: Pyruvate metabolism